A KEGG organism pathway
Organism: Streptococcus agalactiae NGBS061 (Prokaryotes > Bacteria > Bacilli > Streptococcus)
Projected from a reference pathway through KEGG orthologs, so not all of it need apply to this organism.

Reactions:
  UDP-alpha-D-galactose <=> UDP-glucose. UDP-glucose <=> UDP-alpha-D-galactose (R00291, EC 5.1.3.2). Catalysed by UDP-glucose 4-epimerase: EN72_10090.
  D-Tagatose 6-phosphate <=> D-Tagatose 1,6-bisphosphate. D-Tagatose 6-phosphate + ATP <=> D-Tagatose 1,6-bisphosphate + ADP (R03236, EC 2.7.1.11, 2.7.1.144). Catalysed by 6-phosphofructokinase 1: EN72_05300; tagatose 6-phosphate kinase: EN72_10120.
  D-Tagatose 1,6-bisphosphate <=> Glycerone phosphate + D-Glyceraldehyde 3-phosphate (R01069, EC 4.1.2.40). Catalysed by tagatose 1,6-diphosphate aldolase: EN72_10115.
  D-Tagatose 6-phosphate <=> D-Tagatose 1,6-bisphosphate. CTP + D-Tagatose 6-phosphate <=> CDP + D-Tagatose 1,6-bisphosphate (R03237, EC 2.7.1.11). Catalysed by 6-phosphofructokinase 1: EN72_05300.
  D-Tagatose 6-phosphate <=> D-Tagatose 1,6-bisphosphate. UTP + D-Tagatose 6-phosphate <=> UDP + D-Tagatose 1,6-bisphosphate (R03238, EC 2.7.1.11). Catalysed by 6-phosphofructokinase 1: EN72_05300.
  D-Tagatose 6-phosphate <=> D-Tagatose 1,6-bisphosphate. ITP + D-Tagatose 6-phosphate <=> IDP + D-Tagatose 1,6-bisphosphate (R03239, EC 2.7.1.11). Catalysed by 6-phosphofructokinase 1: EN72_05300.
  Galactitol => Galactitol 1-phosphate. Galactitol + Protein N(pi)-phospho-L-histidine <=> Galactitol 1-phosphate + Protein histidine (R05570, EC 2.7.1.200). Catalysed by galactitol PTS system EIIC component: EN72_09770.
  alpha-D-Glucose <=> alpha-D-Glucose 6-phosphate. ATP + alpha-D-Glucose <=> ADP + alpha-D-Glucose 6-phosphate (R01786, EC 2.7.1.2). Catalysed by glucokinase: EN72_02745.
  D-Galactose 6-phosphate <=> D-Tagatose 6-phosphate (R03240, EC 5.3.1.26). Catalysed by galactose-6-phosphate isomerase: EN72_10125, EN72_10130.
  Sucrose => D-Glucose + D-Fructose. Sucrose + H2O <=> D-Fructose + D-Glucose (R00801, EC 3.2.1.26). Catalysed by beta-fructofuranosidase: EN72_09130.
  Raffinose => Melibiose. Raffinose + H2O <=> Melibiose + D-Fructose (R02410, EC 3.2.1.26). Catalysed by beta-fructofuranosidase: EN72_09130.
  Stachyose => D-Gal alpha 1->6D-Gal alpha 1->6D-Glucose. Stachyose + H2O <=> D-Gal alpha 1->6D-Gal alpha 1->6D-Glucose + D-Fructose (R03635, EC 3.2.1.26). Catalysed by beta-fructofuranosidase: EN72_09130.
  D-Glucose 1-phosphate <=> UDP-glucose. UTP + D-Glucose 1-phosphate <=> Diphosphate + UDP-glucose (R00289, EC 2.7.7.9). Catalysed by UTP--glucose-1-phosphate uridylyltransferase: EN72_02395.
  D-Glucose 1-phosphate <=> alpha-D-Glucose 6-phosphate (R00959, EC 5.4.2.2). Catalysed by phosphoglucomutase: EN72_02850, EN72_05955.
  N-Acetyl-D-galactosamine => N-Acetyl-D-galactosamine 6-phosphate. N-Acetyl-D-galactosamine + Protein N(pi)-phospho-L-histidine <=> N-Acetyl-D-galactosamine 6-phosphate + Protein histidine (R08366, EC 2.7.1.-). Catalysed by N-acetylgalactosamine PTS system EIIA component: EN72_09995; N-acetylgalactosamine PTS system EIIB component: EN72_09985; N-acetylgalactosamine PTS system EIIC component: EN72_09980; N-acetylgalactosamine PTS system EIID component: EN72_09975.
  D-Galactosamine => D-Galactosamine 6-phosphate. D-Galactosamine + Protein N(pi)-phospho-L-histidine <=> D-Galactosamine 6-phosphate + Protein histidine (R08367, EC 2.7.1.-). Catalysed by N-acetylgalactosamine PTS system EIIA component: EN72_09995.

Compounds on the reference map, across all species:
UDP-glucose; D-Glucose; UDP-alpha-D-galactose; D-Fructose 6-phosphate; Sucrose; D-Fructose; D-Glucose 1-phosphate; Glycerone phosphate; Glycerol; D-Glyceraldehyde 3-phosphate; D-Galactose; myo-Inositol; D-Mannose; Lactose; alpha-D-Glucose; alpha-D-Galactose 1-phosphate; Raffinose; D-Glyceraldehyde; alpha-D-Glucose 6-phosphate; D-Sorbitol; D-Tagatose; D-Galactonate; alpha-D-Galactose; D-Tagatose 6-phosphate; D-Galactose 6-phosphate; N-Acetyl-D-galactosamine; 2-Dehydro-3-deoxy-D-galactonate; alpha-D-Galactosyl-(1->3)-1D-myo-inositol; 2-Dehydro-3-deoxy-6-phospho-D-galactonate; Stachyose; Galactitol; D-Galactosamine; D-Galactono-1,5-lactone; D-Galactono-1,4-lactone; UDP-alpha-D-galactofuranose; D-Tagatose 1,6-bisphosphate; Lactose 6'-phosphate; Melibiitol; Epimelibiose; 3-beta-D-Galactosyl-sn-glycerol; Melibiose; D-Gal alpha 1->6D-Gal alpha 1->6D-Glucose; Galactan; Galactitol 1-phosphate; N-Acetyl-D-galactosamine 6-phosphate; D-Galactosamine 6-phosphate

This pathway is Galactose metabolism - Streptococcus agalactiae NGBS061.
KEGG pathway sage00052
Class: Metabolism > Carbohydrate metabolism

Related pathways:
  Glycolysis / Gluconeogenesis; Pentose phosphate pathway; Pentose and glucuronate interconversions; Fructose and mannose metabolism; Amino sugar and nucleotide sugar metabolism
